Path2Models BMID000000140714: Propanoate metabolism
Organism: Pseudomonas syringae pv. syringae (strain B728a)
20 reactions and 38 genes.
The model assigns no subsystems; reactions are grouped by the KEGG pathway of their KEGG reaction, so a group may be only a fragment of its pathway. Arrows are two-way because the pipeline did not curate directions.

- CoA + acetoacetyl-CoA(4-) ⇌ 2 acetyl-CoA(4-) in the intracellular. Acetyl-CoA:acetyl-CoA C-acetyltransferase (EC 2.3.1.16, 2.3.1.9), encoded by Psyr_0645 or Psyr_0824 or Psyr_2725 or Psyr_3031.
- CoA + 3-oxopropanoate + NAD(+) ⇌ NADH(2-) + CO(2) + acetyl-CoA(4-) in the intracellular. 3-Oxopropanoate:NAD+ oxidoreductase (decarboxylating, CoA-acetylating) (EC 1.2.1.-, 1.2.1.18, 1.2.1.27), encoded by Psyr_0679 or Psyr_0689 or Psyr_3271 or MetaCyc_GJ94_682_MONOMER or MetaCyc_GJ94_697_MONOMER or MetaCyc_GJ94_3323_MONOMER.
- CO(2) + acetyl-CoA(4-) + NADPH ⇌ CoA + 3-oxopropanoate + NADP(+) in the intracellular. 3-Oxopropanoate:NADP+ oxidoreductase (decarboxylating, CoA-acetylating) (EC 1.2.1.-, 1.2.1.18), encoded by Psyr_0679 or Psyr_0689 or Psyr_3271.
- 3-oxopropanoate + L-alanine zwitterion ⇌ beta-alanine zwitterion + pyruvate in the intracellular. L-Alanine:3-oxopropanoate aminotransferase (EC 2.6.1.18), encoded by Psyr_0678 or Psyr_0146 or MetaCyc_GJ94_681_MONOMER.
- 3-oxopropanoate + L-glutamate ⇌ beta-alanine zwitterion + 2-oxoglutarate in the intracellular. beta-alanine:2-oxoglutarate aminotransferase (EC 2.6.1.19, 2.6.1.55), encoded by Psyr_0146 or Psyr_0678 or MetaCyc_GJ94_90_MONOMER or MetaCyc_GJ94_147_MONOMER.
- pyruvate + succinate(2-) ⇌ (2S,3R)-3-hydroxybutane-1,2,3-tricarboxylate in the intracellular. (2S,3R)-3-hydroxybutane-1,2,3-tricarboxylate pyruvate-lyase (succinate-forming) (EC 4.1.3.30), encoded by Psyr_2085 or MetaCyc_GJ94_2124_MONOMER.
- (2S,3R)-3-hydroxybutane-1,2,3-tricarboxylate ⇌ (Z)-but-2-ene-1,2,3-tricarboxylate + H2O in the intracellular. (2S,3R)-3-Hydroxybutane-1,2,3-tricarboxylate hydro-lyase (EC 4.2.1.99), encoded by Psyr_1726.
- H(+) + malonyl-CoA(5-) + NADPH ⇌ CoA + 3-oxopropanoate + NADP(+) in the intracellular. 3-oxopropanoate:NADP+ oxidoreductase (CoA-malonylating) (EC 1.2.1.-, 1.2.1.18, 1.2.1.75), encoded by Psyr_0679 or Psyr_0689 or Psyr_3271.
- H(+) + malonyl-CoA(5-) + ADP + phosphate ⇌ acetyl-CoA(4-) + ATP + bicarbonate in the intracellular. Acetyl-CoA:carbon-dioxide ligase (ADP-forming) (EC 6.4.1.2), encoded by Psyr_1359 or Psyr_1664 or Psyr_4400 or Psyr_4401 or Psyr_0500.
- CoA + NAD(+) + (S)-methylmalonate semialdehyde ⇌ NADH(2-) + CO(2) + propionyl-CoA(4-) in the intracellular. (S)-Methylmalonate semialdehyde:NAD+ oxidoreductase (CoA-propanoylating) (EC 1.2.1.27), encoded by Psyr_0679 or Psyr_0689 or Psyr_3271.
- H(+) + NADH(2-) + (R)-methylmalonyl-CoA(5-) ⇌ CoA + NAD(+) + (S)-methylmalonate semialdehyde in the intracellular. 3-Oxopropanoate:NAD+ oxidoreductase (decarboxylating, CoA-acetylating) (EC 1.2.1.18), encoded by Psyr_0679 or Psyr_0689 or Psyr_3271.
- CoA + propanoyl phosphate ⇌ propionyl-CoA(4-) + phosphate in the intracellular. propanoyl-CoA:phosphate propanoyltransferase (EC 2.3.1.8, 2.3.1.n10), encoded by Psyr_1007.
- H(+) + AMP + propionyl-CoA(4-) ⇌ CoA + propanoyl-AMP(1-) in the intracellular. Propionyladenylate:CoA propionyltransferase (EC 6.2.1.1, 6.2.1.17), encoded by Psyr_3572.
- H(+) + ATP + propionate ⇌ diphosphate(3-) + propanoyl-AMP(1-) in the intracellular. ATP:propanoate adenylyltransferase (EC 2.8.3.1, 6.2.1.1, 6.2.1.17), encoded by Psyr_3572.
- H2O + oxaloacetate + propionyl-CoA(4-) ⇌ H(+) + (2R,3S)-2-methylcitrate + CoA in the intracellular. propanoyl-CoA:oxaloacetate C-propanoyltransferase (thioester-hydrolysing, 1-carboxyethyl-forming) (EC 2.3.3.5, 4.1.3.31), encoded by Psyr_2086.
- Electron-transferring flavoprotein + propionyl-CoA(4-) ⇌ a reduced electron-transfer flavoprotein + acryloyl-CoA(4-) in the intracellular. Propanoyl-CoA:(acceptor) 2,3-oxidoreductase (EC 1.3.8.7, 1.3.99.3), encoded by Psyr_2176 or Psyr_2474.
- H2O + acryloyl-CoA(4-) ⇌ 3-hydroxypropanoyl-CoA(4-) in the intracellular. 3-Hydroxypropionyl-CoA hydro-lyase (EC 4.2.1.116, 4.2.1.17), encoded by Psyr_1875 or Psyr_2452 or Psyr_3030 or Psyr_3290.
- NH4(+) + 2-oxobutanoate ⇌ 1-aminocyclopropanecarboxylic acid zwitterion + H2O in the intracellular. 1-aminocyclopropane-1-carboxylate aminohydrolase (isomerizing) (EC 3.5.99.7), encoded by Psyr_1676 or Psyr_1801 or MetaCyc_GJ94_1706_MONOMER or MetaCyc_GJ94_1834_MONOMER.
- ADP + phosphate + succinyl-CoA(5-) ⇌ CoA + succinate(2-) + ATP in the intracellular. Succinate:CoA ligase (ADP-forming) (EC 6.2.1.4, 6.2.1.5), encoded by Psyr_2012 or Psyr_2013.
- H(+) + CoA + succinate(2-) + GTP ⇌ GDP(2-) + phosphate + succinyl-CoA(5-) in the intracellular. Succinate:CoA ligase (GDP-forming) (EC 6.2.1.4), encoded by Psyr_2012 or Psyr_2013.